isoprene biosynthesis II (engineered) in Isoalcanivorax pacificus
Subsystem of Alcanivorax-pacificus (paromita98/RECONSTRUCTION-OF-GENOME-SCALE-METABOLIC-MODEL), a genome-scale metabolic model of Isoalcanivorax pacificus. It holds 5 reactions and 6 genes.

- 2 Acetyl-CoA <-> CoA + Acetoacetyl-CoA in the cytosol. Acetyl-CoA:acetyl-CoA C-acetyltransferase (EC 2.3.1.16, 2.3.1.9), encoded by NZ_CP004387_1_1227813_1226635 or NZ_CP004387_1_124381_123227 or NZ_CP004387_1_2464386_2463169 or NZ_CP004387_1_2850928_2852100 or NZ_CP004387_1_2972515_2971325.
- Isopentenyldiphosphate <-> DMAPP in the cytosol. Isopentenyl-diphosphate delta3-delta2-isomerase (EC 5.3.3.2), no gene assigned.
- Acetyl-CoA + Butyryl-CoA <-> CoA + 3-Oxohexanoyl-CoA in the cytosol. butanoyl-CoA:acetyl-CoA C-butanoyltransferase (EC 2.3.1.16), no gene assigned.
- 2 H+ + 2 NADPH + HMG-CoA -> 2 NADP + CoA + Mevalonic acid in the cytosol. (R)-Mevalonate:NADP+ oxidoreductase (CoA acylating) (EC 1.1.1.34), encoded by NZ_CP004387_1_129575_130849.
- Isopentenyl phosphate <-> DMAP in the cytosol. Isopentenyl phosphate isomerase (EC 5.3.3.2), no gene assigned.

Genes: NZ_CP004387_1_1227813_1226635, NZ_CP004387_1_124381_123227, NZ_CP004387_1_2464386_2463169, NZ_CP004387_1_2850928_2852100, NZ_CP004387_1_2972515_2971325, NZ_CP004387_1_129575_130849